KBase model GCF_000255115.2: Pyruvate metabolism
Organism: Desulfosporosinus acidiphilus SJ4
7 reactions and 16 genes.
The model file names no subsystems; reactions are grouped by the subsystem or pathway that their identifiers have in BiGG, VMH, KEGG or MetaCyc, so a group may be only a fragment of its pathway.

reaction | equation | compartment | EC | gene rule | PMID
(S)-Lactate:ferricytochrome-c 2-oxidoreductase | 2 Cytochrome c3+ + L-Lactate <=> Pyruvate + 2 H+ + 2 Cytochrome c2+ | cytosol | 1.1.2.3 | DESACI_RS21860 | -
ATP:pyruvate,water phosphotransferase | H2O + ATP + Pyruvate => Phosphate + AMP + Phosphoenolpyruvate + 3 H+ | cytosol | 2.7.9.2 | DESACI_RS10035 and DESACI_RS12765 and DESACI_RS10040 | -
ATP:pyruvate,phosphate phosphotransferase | ATP + Phosphate + Pyruvate <=> PPi + AMP + Phosphoenolpyruvate + 2 H+ | cytosol | 2.7.9.1 | DESACI_RS19025 | -
(S)-Malate:NADP+ oxidoreductase(oxaloacetate-decarboxylating) | NADP + L-Malate <=> NADPH + CO2 + Pyruvate | cytosol | 1.1.1.40 | DESACI_RS00655 and DESACI_RS19015 and DESACI_RS01130 | -
Acetyl-CoA:formate C-acetyltransferase | Acetyl-CoA + Formate <=> CoA + Pyruvate | cytosol | 2.3.1.54 | (DESACI_RS07505 and DESACI_RS05670 and DESACI_RS05685) or (DESACI_RS07510 and DESACI_RS05680 and DESACI_RS05675) | -
(R)-S-Lactoylglutathione hydrolase | H2O + (R)-S-Lactoylglutathione => GSH + H+ + D-Lactate | cytosol | 3.1.2.6 | DESACI_RS16535 | -
(R)-S-Lactoylglutathione methylglyoxal-lyase (isomerizing) | (R)-S-Lactoylglutathione <=> GSH + 2-Oxopropanal | cytosol | 4.4.1.5 | DESACI_RS13375 | -